Pathway: Toluene degradation - Pseudomonas brassicacearum DF41
KEGG pathway pbc00623
Organism: Pseudomonas brassicacearum DF41 (Prokaryotes > Bacteria > other Gammaproteobacteria > Pseudomonas)
Projected from a reference pathway through KEGG orthologs, so not all of it need apply to this organism.
Class: Metabolism > Xenobiotics biodegradation and metabolism

[Reactions]
- Benzaldehyde => Benzoate. Benzaldehyde + NAD+ + H2O <=> Benzoate + NADH + H+ (R01419, EC 1.2.1.28). Catalysed by benzaldehyde dehydrogenase (NAD): CD58_11770.
- 3-Hydroxybenzaldehyde => 3-Hydroxybenzoate. 3-Hydroxybenzaldehyde + NAD+ + H2O <=> 3-Hydroxybenzoate + NADH + H+ (R07667, EC 1.2.1.28). Catalysed by benzaldehyde dehydrogenase (NAD): CD58_11770.
- 4-Hydroxybenzaldehyde => 4-Hydroxybenzoate. 4-Hydroxybenzaldehyde + NAD+ + H2O <=> 4-Hydroxybenzoate + NADH + H+ (R01293, EC 1.2.1.28). Catalysed by benzaldehyde dehydrogenase (NAD): CD58_11770.
